Metabolic pathways - Providencia xihuensis (part 5 of 7)
KEGG pathway pxh01100
Organism: Providencia xihuensis (Prokaryotes > Bacteria > Enterobacteria > Providencia)
Projected from a reference pathway through KEGG orthologs, so not all of it need apply to this organism.
Only part of this genome's gene assignments is listed here.

UDP-Glc biosynthesis, Glc => UDP-Glc (module M00549, partly present)
1. alpha-D-Glucose <=> alpha-D-Glucose 6-phosphate. Reaction R01786 or R02189.
2. alpha-D-Glucose 6-phosphate <=> D-Glucose 1-phosphate. D-Glucose 1-phosphate <=> alpha-D-Glucose 6-phosphate (R00959, EC 5.4.2.2). Catalysed by phosphoglucomutase: pgm (ACE2AL_14155).
3. D-Glucose 1-phosphate <=> UDP-glucose. UTP + D-Glucose 1-phosphate <=> Diphosphate + UDP-glucose (R00289, EC 2.7.7.9). Catalysed by UTP--glucose-1-phosphate uridylyltransferase: galU (ACE2AL_09915).

Guanine ribonucleotide degradation, GMP => Urate (module M00959, partly present)
1. GMP <=> Guanosine. GMP + H2O <=> Guanosine + Orthophosphate (R01227, EC 3.1.3.5). Catalysed by 5'/3'-nucleotidase: surE; 5'-nucleotidase / UDP-sugar diphosphatase: ushA.
2. Guanosine <=> Guanine. Guanosine + Orthophosphate <=> Guanine + alpha-D-Ribose 1-phosphate (R02147, EC 2.4.2.1). Catalysed by purine-nucleoside phosphorylase: deoD.
3. Guanine <=> Xanthine. Reaction R01676.
4. Xanthine <=> Urate. Reaction R02103 or R02107.

GDP-DDmanHep biosynthesis, sedoheptulose-7P => GDP-DDmanHep (module M01028, partly present)
1. Sedoheptulose 7-phosphate <=> D-glycero-alpha-D-manno-Heptose 7-phosphate (R09769, EC 5.3.1.28). Catalysed by D-sedoheptulose 7-phosphate isomerase: lpcA.
2. D-glycero-alpha-D-manno-Heptose 7-phosphate <=> D-glycero-alpha-D-manno-Heptose 1,7-bisphosphate. Reaction R09770.
3. D-glycero-alpha-D-manno-Heptose 1,7-bisphosphate <=> D-glycero-alpha-D-manno-Heptose 1-phosphate. D-glycero-alpha-D-manno-Heptose 1,7-bisphosphate + H2O <=> D-glycero-alpha-D-manno-Heptose 1-phosphate + Orthophosphate (R09771, EC 3.1.3.83). Catalysed by D-glycero-D-manno-heptose 1,7-bisphosphate phosphatase: gmhB.
4. D-glycero-alpha-D-manno-Heptose 1-phosphate <=> GDP-D-glycero-alpha-D-manno-heptose. Reaction R09772.

Further reactions
Acetyl-CoA <=> Malonyl-CoA. ATP + Acetyl-CoA + HCO3- <=> ADP + Orthophosphate + Malonyl-CoA (R00742, EC 6.4.1.2). Catalysed by acetyl-CoA carboxylase, biotin carboxylase subunit: accC (ACE2AL_17075); acetyl-CoA carboxylase carboxyl transferase subunit beta: accD (ACE2AL_08270); acetyl-CoA carboxylase biotin carboxyl carrier protein: accB (ACE2AL_17070).
3-Oxopropanoate <=> 3-Hydroxypropanoate. 3-Hydroxypropanoate + NADP+ <=> 3-Oxopropanoate + NADPH + H+ (R09289, EC 1.1.1.-). Catalysed by 3-hydroxy acid dehydrogenase / malonic semialdehyde reductase: ydfG (ACE2AL_10315).
3-Hydroxypropionyl-CoA <=> Propenoyl-CoA. 3-Hydroxypropionyl-CoA <=> Propenoyl-CoA + H2O (R03045, EC 4.2.1.17). Catalysed by enoyl-CoA hydratase: paaF; 3-hydroxyacyl-CoA dehydrogenase / enoyl-CoA hydratase / 3-hydroxybutyryl-CoA epimerase: fadJ; 3-hydroxyacyl-CoA dehydrogenase / enoyl-CoA hydratase / 3-hydroxybutyryl-CoA epimerase / enoyl-CoA isomerase: fadB.
Propenoyl-CoA <=> Propanoyl-CoA. Propanoyl-CoA + NADP+ <=> Propenoyl-CoA + NADPH + H+ (R00919, EC 1.3.1.-). Catalysed by acrylyl-CoA reductase (NADPH): ACE2AL_17060.
Malonyl-CoA + Acyl-carrier protein <=> Malonyl-[acyl-carrier protein]. Malonyl-CoA + Acyl-carrier protein <=> CoA + Malonyl-[acyl-carrier protein] (R01626, EC 2.3.1.39). Catalysed by [acyl-carrier-protein] S-malonyltransferase: fabD (ACE2AL_08940).
Acetaldehyde <=> Acetyl-CoA. Acetaldehyde + CoA + NAD+ <=> Acetyl-CoA + NADH + H+ (R00228, EC 1.2.1.10). Catalysed by acetaldehyde dehydrogenase / alcohol dehydrogenase: adhE (ACE2AL_09930).
3-Oxo-OPC8-CoA <=> OPC6-CoA. OPC6-CoA + Acetyl-CoA <=> CoA + 3-Oxo-OPC8-CoA (R07891, EC 2.3.1.16). Catalysed by acetyl-CoA acyltransferase: fadA, fadI.
3-Oxo-OPC6-CoA <=> OPC4-CoA. OPC4-CoA + Acetyl-CoA <=> CoA + 3-Oxo-OPC6-CoA (R07895, EC 2.3.1.16). Catalysed by acetyl-CoA acyltransferase: fadA, fadI.
3-Oxo-OPC4-CoA <=> (+)-7-Isojasmonic acid CoA. (+)-7-Isojasmonic acid CoA + Acetyl-CoA <=> CoA + 3-Oxo-OPC4-CoA (R07899, EC 2.3.1.16). Catalysed by acetyl-CoA acyltransferase: fadA, fadI.
2-Oxoglutarate <=> L-Glutamate. L-Glutamate + NADP+ + H2O <=> 2-Oxoglutarate + Ammonia + NADPH + H+ (R00248, EC 1.4.1.4). Catalysed by glutamate dehydrogenase (NADP+): gdhA (ACE2AL_00465).
D-Erythrose 4-phosphate + Glycerone phosphate <=> Sedoheptulose 1,7-bisphosphate. Sedoheptulose 1,7-bisphosphate <=> Glycerone phosphate + D-Erythrose 4-phosphate (R01829, EC 4.1.2.13). Catalysed by fructose-bisphosphate aldolase, class II: fbaA.
L-Methionine <=> S-Adenosyl-L-methionine. Orthophosphate + Diphosphate + S-Adenosyl-L-methionine <=> ATP + L-Methionine + H2O (R00177, EC 2.5.1.6). Catalysed by S-adenosylmethionine synthetase: metK (ACE2AL_06370).
5'-Methylthioadenosine <=> 5-Methylthio-D-ribose. 5'-Methylthioadenosine + H2O <=> Adenine + 5-Methylthio-D-ribose (R01401, EC 3.2.2.9). Catalysed by adenosylhomocysteine nucleosidase: mtnN (ACE2AL_05145).
5-Methylthio-D-ribose <=> S-Methyl-5-thio-D-ribose 1-phosphate. ATP + 5-Methylthio-D-ribose <=> ADP + S-Methyl-5-thio-D-ribose 1-phosphate (R04143, EC 2.7.1.100). Catalysed by 5-methylthioribose kinase: mtnK (ACE2AL_00565).
S-Methyl-5-thio-D-ribose 1-phosphate <=> S-Methyl-5-thio-D-ribulose 1-phosphate (R04420, EC 5.3.1.23). Catalysed by methylthioribose-1-phosphate isomerase: mtnA (ACE2AL_00560).
4-Methylthio-2-oxobutanoic acid <=> L-Methionine. 4-Methylthio-2-oxobutanoic acid + L-Glutamate <=> L-Methionine + 2-Oxoglutarate (R07396, EC 2.6.1.57). Catalysed by aromatic-amino-acid transaminase: ACE2AL_02530.
L-Lysine <=> D-Lysine (R00460, EC 5.1.1.10). Catalysed by amino-acid racemase: alr (ACE2AL_09630).
Hydroxypyruvate <=> D-Glycerate. D-Glycerate + NAD+ <=> Hydroxypyruvate + NADH + H+ (R01388, EC 1.1.1.81). Catalysed by glyoxylate/hydroxypyruvate reductase: ghrA (ACE2AL_11480).
Hydroxypyruvate <=> D-Glycerate. D-Glycerate + NADP+ <=> Hydroxypyruvate + NADPH + H+ (R01392, EC 1.1.1.79, 1.1.1.81). Catalysed by glyoxylate/hydroxypyruvate reductase: ghrA.
Uridine <=> alpha-D-Ribose 1-phosphate. Uridine + Orthophosphate <=> Uracil + alpha-D-Ribose 1-phosphate (R01876, EC 2.4.2.3). Catalysed by uridine phosphorylase: udp (ACE2AL_02665).
D-Xylulose <=> D-Xylulose 5-phosphate. ATP + D-Xylulose <=> ADP + D-Xylulose 5-phosphate (R01639, EC 2.7.1.17). Catalysed by xylulokinase: xylB (ACE2AL_12655).
Cob(II)yrinate a,c diamide <=> Adenosyl cobyrinate a,c diamide. 2 ATP + 2 Cob(II)yrinate a,c diamide + [Reduced NADPH---hemoprotein reductase] <=> 2 Triphosphate + 2 Adenosyl cobyrinate a,c diamide + [Oxidized NADPH---hemoprotein reductase] (R12184, EC 2.5.1.17). Catalysed by cob(I)alamin adenosyltransferase: cobO (ACE2AL_10090).
3,4-Dihydroxy-L-phenylalanine <=> 4,5-seco-Dopa. 3,4-Dihydroxy-L-phenylalanine + Oxygen <=> 4,5-seco-Dopa (R08836, EC 1.13.11.-). Catalysed by 4,5-DOPA dioxygenase extradiol: ygiD (ACE2AL_16040).
Coproporphyrin III <=> Fe-coproporphyrin III. Fe-coproporphyrin III + 2 H+ <=> Coproporphyrin III + Fe2+ (R11329, EC 4.99.1.9). Catalysed by protoporphyrin/coproporphyrin ferrochelatase: hemH.
D-Fructose 6-phosphate <=> D-Mannose 6-phosphate. D-Mannose 6-phosphate <=> D-Fructose 6-phosphate (R00772, EC 5.3.1.8). Catalysed by mannose-6-phosphate isomerase: manA (ACE2AL_10265).
Indoleglycerol phosphate <=> Indole. Indoleglycerol phosphate <=> Indole + D-Glyceraldehyde 3-phosphate (R02340, EC 4.2.1.20). Catalysed by tryptophan synthase alpha chain: trpA.
Acetate <=> Acetyl-CoA. ATP + Acetate + CoA <=> AMP + Diphosphate + Acetyl-CoA (R00235, EC 6.2.1.1). Catalysed by acetyl-CoA synthetase: acs (ACE2AL_00315).
CO2 <=> Formate. CO2 + Hydrogen <=> Formate (R12754, EC 1.17.98.5). Catalysed by formate dehydrogenase (hydrogenase) / hydrogen-dependent carbon dioxide reductase: fdhF (ACE2AL_18180).
5,10-Methylenetetrahydrofolate <=> 5-Methyltetrahydrofolate. 5-Methyltetrahydrofolate + NAD+ <=> 5,10-Methylenetetrahydrofolate + NADH + H+ (R07168, EC 1.5.1.54). Catalysed by methylenetetrahydrofolate reductase (NADH): metF (ACE2AL_19720).
2-Dehydro-3-deoxy-D-gluconate <=> 2-Dehydro-3-deoxy-6-phospho-D-gluconate. ATP + 2-Dehydro-3-deoxy-D-gluconate <=> ADP + 2-Dehydro-3-deoxy-6-phospho-D-gluconate (R01541, EC 2.7.1.45). Catalysed by 2-dehydro-3-deoxygluconokinase: ACE2AL_13120.
Thiamin monophosphate <=> Thiamine. Thiamin monophosphate + H2O <=> Thiamine + Orthophosphate (R02135, EC 3.1.3.1, 3.1.3.100). Catalysed by alkaline phosphatase: phoA; ribosome biogenesis GTPase / thiamine phosphate phosphatase: rsgA (ACE2AL_19005).
UDP-N-acetyl-alpha-D-glucosamine <=> UDP-2-acetamido-4-dehydro-2,6-dideoxyglucose. UDP-N-acetyl-alpha-D-glucosamine <=> UDP-2-acetamido-4-dehydro-2,6-dideoxyglucose + H2O (R10266, EC 4.2.1.135). Catalysed by UDP-N-acetylglucosamine 4,6-dehydratase: ACE2AL_19905.
UDP-2-acetamido-4-dehydro-2,6-dideoxyglucose <=> UDP-2-acetamido-4-amino-2,4,6-trideoxy-alpha-D-glucose. UDP-2-acetamido-4-amino-2,4,6-trideoxy-alpha-D-glucose + 2-Oxoglutarate <=> UDP-2-acetamido-4-dehydro-2,6-dideoxyglucose + L-Glutamate (R04529, EC 2.6.1.34). Catalysed by UDP-4-amino-4,6-dideoxy-N-acetyl-beta-L-idosamine transaminase / UDP-N-acetylbacillosamine transaminase: ACE2AL_19910.
UDP-2-acetamido-4-(D-alanylamino)-2,4,6-trideoxy-alpha-D-mannopyranose <=> 2-Acetamido-4-(D-alanylamino)-2,4,6-trideoxy-D-mannopyranose. UDP-2-acetamido-4-(D-alanylamino)-2,4,6-trideoxy-alpha-D-mannopyranose + H2O <=> 2-Acetamido-4-(D-alanylamino)-2,4,6-trideoxy-D-mannopyranose + UDP (R12559, EC 3.6.1.-). Catalysed by UDP-2,4-diacetamido-2,4,6-trideoxy-beta-L-gulopyranose hydrolase / UDP-2-acetamido-4-(D-alanylamino)-2,4,6-trideoxy-alpha-D-mannopyranose hydrolase: ACE2AL_19930.
5,6-Dihydrouracil <=> 3-Ureidopropionate. 5,6-Dihydrouracil + H2O <=> 3-Ureidopropionate (R02269, EC 3.5.2.2). Catalysed by dihydropyrimidinase: hydA (ACE2AL_05565).
(R)-5,6-Dihydrothymine <=> (R)-3-Ureidoisobutyrate. (R)-5,6-Dihydrothymine + H2O <=> (R)-3-Ureidoisobutyrate (R03055, EC 3.5.2.2). Catalysed by dihydropyrimidinase: hydA.
L-Threonine <=> 2-Oxobutanoate. L-Threonine <=> 2-Oxobutanoate + Ammonia (R00996, EC 4.3.1.19). Catalysed by threonine dehydratase: ilvA (ACE2AL_19290).
S-Adenosyl-L-homocysteine <=> S-Ribosyl-L-homocysteine. S-Adenosyl-L-homocysteine + H2O <=> S-Ribosyl-L-homocysteine + Adenine (R00194, EC 3.2.2.9). Catalysed by adenosylhomocysteine nucleosidase: mtnN.
L-Cystathionine <=> L-Cysteine. L-Cystathionine + H2O <=> L-Cysteine + Ammonia + 2-Oxobutanoate (R01001, EC 4.4.1.1). Catalysed by cystathionine gamma-lyase: ACE2AL_05990.
7,8-Dihydroneopterin 3'-triphosphate <=> 6-Pyruvoyltetrahydropterin. 7,8-Dihydroneopterin 3'-triphosphate <=> 6-Pyruvoyltetrahydropterin + Triphosphate (R04286, EC 4.2.3.12). Catalysed by 6-pyruvoyltetrahydropterin/6-carboxytetrahydropterin synthase: queD.
Ammonia <=> L-Glutamine. ATP + L-Glutamate + Ammonia <=> ADP + Orthophosphate + L-Glutamine (R00253, EC 6.3.1.2). Catalysed by glutamine synthetase: glnA (ACE2AL_01255).
(2R)-3-Sulfolactate <=> 3-Sulfopyruvate. (2R)-3-Sulfolactate + NAD+ <=> 3-Sulfopyruvate + NADH + H+ (R07136, EC 1.1.1.37). Catalysed by malate dehydrogenase: mdh.
D-Mannonate <=> 2-Dehydro-3-deoxy-D-gluconate. D-Mannonate <=> 2-Dehydro-3-deoxy-D-gluconate + H2O (R05606, EC 4.2.1.8). Catalysed by mannonate dehydratase: manD (ACE2AL_20270).
Reduced FMN <=> FMN. Reduced FMN + NAD+ <=> FMN + NADH + H+ (R05705, EC 1.5.1.36, 1.5.1.41). Catalysed by flavin reductase (NADH): hpaC (ACE2AL_03895); NAD(P)H-flavin reductase: fre (ACE2AL_02730).
3,4-Dihydroxyphenylacetate <=> 2-Hydroxy-5-carboxymethylmuconate semialdehyde. 3,4-Dihydroxyphenylacetate + Oxygen <=> 2-Hydroxy-5-carboxymethylmuconate semialdehyde (R03303, EC 1.13.11.15). Catalysed by 3,4-dihydroxyphenylacetate 2,3-dioxygenase: hpaD (ACE2AL_03940).
2-Hydroxy-5-carboxymethylmuconate semialdehyde <=> 5-Carboxymethyl-2-hydroxymuconate. 2-Hydroxy-5-carboxymethylmuconate semialdehyde + NAD+ + H2O <=> 5-Carboxymethyl-2-hydroxymuconate + NADH + H+ (R04418, EC 1.2.1.60). Catalysed by 5-carboxymethyl-2-hydroxymuconic-semialdehyde dehydrogenase: hpaE (ACE2AL_03945).
L-Serine <=> Pyruvate. L-Serine <=> Pyruvate + Ammonia (R00220, EC 4.3.1.19). Catalysed by threonine dehydratase: ilvA.
8-Amino-7-(carboxyamino)nonanoate <=> Dethiobiotin. 8-Amino-7-(carboxyamino)nonanoate + ATP <=> Dethiobiotin + ADP + Orthophosphate (R12934, EC 6.3.3.3). Catalysed by dethiobiotin synthetase: bioD.
Decaprenol phosphate + UDP-N-acetyl-D-glucosamine <=> GlcNAc-pyrophosphoryldecaprenol. UDP-N-acetyl-D-glucosamine + Decaprenol phosphate <=> UMP + GlcNAc-pyrophosphoryldecaprenol (R12075, EC 2.7.8.35). Catalysed by UDP-GlcNAc:undecaprenyl-phosphate/decaprenyl-phosphate GlcNAc-1-phosphate transferase: wecA (ACE2AL_19245).
L-Arginine <=> Agmatine. L-Arginine <=> Agmatine + CO2 (R00566, EC 4.1.1.19). Catalysed by arginine decarboxylase: adiA (ACE2AL_01615); arginine decarboxylase: speA (ACE2AL_06375).
6-Phospho-D-gluconate <=> 2-Dehydro-3-deoxy-6-phospho-D-gluconate. 6-Phospho-D-gluconate <=> 2-Dehydro-3-deoxy-6-phospho-D-gluconate + H2O (R02036, EC 4.2.1.12). Catalysed by phosphogluconate dehydratase: edd (ACE2AL_02015).
sn-Glycerol 3-phosphate <=> 1-Acyl-sn-glycerol 3-phosphate. sn-Glycerol 3-phosphate + Acyl-CoA <=> 1-Acyl-sn-glycerol 3-phosphate + CoA (R00851, EC 2.3.1.15). Catalysed by glycerol-3-phosphate O-acyltransferase: plsB (ACE2AL_02075).
Hydroxyproline <=> cis-4-Hydroxy-D-proline (R03296, EC 5.1.1.8). Catalysed by 4-hydroxyproline epimerase: ACE2AL_11510.
(S)-1-Pyrroline-5-carboxylate <=> L-Proline. L-Proline + NAD+ <=> (S)-1-Pyrroline-5-carboxylate + NADH + H+ (R01248, EC 1.5.1.2). Catalysed by pyrroline-5-carboxylate reductase: proC.
1,6-Anhydro-N-acetyl-beta-muramate <=> N-Acetylmuramic acid 6-phosphate. ATP + 1,6-Anhydro-N-acetyl-beta-muramate + H2O <=> ADP + N-Acetylmuramic acid 6-phosphate (R12755, EC 2.7.1.170). Catalysed by anhydro-N-acetylmuramic acid kinase: anmK (ACE2AL_11990).
Prephenate <=> L-Arogenate. Oxaloacetate + L-Arogenate <=> L-Aspartate + Prephenate (R01731, EC 2.6.1.57). Catalysed by aromatic-amino-acid transaminase: ACE2AL_02530.
L-Ornithine <=> D-Ornithine (R00672, EC 5.1.1.10). Catalysed by amino-acid racemase: alr.
L-Arogenate <=> L-Phenylalanine. L-Arogenate <=> L-Phenylalanine + H2O + CO2 (R00691, EC 4.2.1.51). Catalysed by chorismate mutase / prephenate dehydratase: pheA.
N-Acetyl-D-glucosamine <=> N-Acetyl-D-glucosamine 6-phosphate. ATP + N-Acetyl-D-glucosamine <=> ADP + N-Acetyl-D-glucosamine 6-phosphate (R01201, EC 2.7.1.59). Catalysed by N-acetylglucosamine kinase: nagK (ACE2AL_00060).
D-Glucose 1-phosphate <=> D-Glucose 6-phosphate (R08639, EC 5.4.2.2). Catalysed by phosphoglucomutase: pgm.
UDP-N-acetyl-alpha-D-glucosamine <=> UDP-N-acetyl-D-mannosamine (R00420, EC 5.1.3.14). Catalysed by UDP-N-acetylglucosamine 2-epimerase (non-hydrolysing): wecB (ACE2AL_19235).
Ubiquinone + NADH + H+ => Ubiquinol + NAD+. Ubiquinone + NADH + H+ + 4 H+ <=> Ubiquinol + NAD+ + 4 H+ (R11945, EC 7.1.1.2). Catalysed by NADH-quinone oxidoreductase subunit A: ACE2AL_08400; NADH-quinone oxidoreductase subunit E: nuoE (ACE2AL_08415); NADH-quinone oxidoreductase subunit F: nuoF (ACE2AL_08420); NADH-quinone oxidoreductase subunit G: nuoG (ACE2AL_08425); NADH-quinone oxidoreductase subunit H: nuoH (ACE2AL_08430); NADH-quinone oxidoreductase subunit I: nuoI (ACE2AL_08435); NADH-quinone oxidoreductase subunit J: nuoJ (ACE2AL_08440); NADH-quinone oxidoreductase subunit K: nuoK (ACE2AL_08445); NADH-quinone oxidoreductase subunit L: nuoL (ACE2AL_08450); NADH-quinone oxidoreductase subunit M: nuoM (ACE2AL_08455); NADH-quinone oxidoreductase subunit N: nuoN (ACE2AL_08460).
D-Ribose 5-phosphate <=> 5-Phospho-alpha-D-ribose 1-diphosphate. ATP + D-Ribose 5-phosphate <=> AMP + 5-Phospho-alpha-D-ribose 1-diphosphate (R01049, EC 2.7.6.1). Catalysed by ribose-phosphate pyrophosphokinase: prs (ACE2AL_11600).
2-Oxoadipate <=> Glutaryl-CoA. 2-Oxoadipate + CoA + NAD+ <=> Glutaryl-CoA + CO2 + NADH + H+ (R01933, EC 1.2.1.-). Catalysed by dihydrolipoyl dehydrogenase: lpdA; 2-oxoglutarate dehydrogenase E2 component (dihydrolipoamide succinyltransferase): odhB.
Malonyl-[acyl-carrier protein] + Hexadecanoyl-[acp] <=> 3-Oxostearoyl-[acp]. Hexadecanoyl-[acp] + Malonyl-[acyl-carrier protein] <=> 3-Oxostearoyl-[acp] + Acyl-carrier protein + CO2 (R07762, EC 2.3.1.41). Catalysed by 3-oxoacyl-[acyl-carrier-protein] synthase I: fabB.
(3R)-3-Hydroxyoctadecanoyl-[acyl-carrier protein] <=> (2E)-Octadecenoyl-[acp]. (3R)-3-Hydroxyoctadecanoyl-[acyl-carrier protein] <=> (2E)-Octadecenoyl-[acp] + H2O (R07764, EC 2.3.1.-, 4.2.1.-). Catalysed by 3-hydroxyacyl-[acyl-carrier-protein] dehydratase: fabZ.
CoA <=> Acyl-carrier protein. CoA + Apo-[acyl-carrier protein] <=> Adenosine 3',5'-bisphosphate + Acyl-carrier protein (R01625, EC 2.7.8.7). Catalysed by holo-[acyl-carrier protein] synthase: acpS (ACE2AL_07495).
Pantetheine 4'-phosphate <=> Dephospho-CoA. Dephospho-CoA + H2O <=> Pantetheine 4'-phosphate + AMP (R03036, EC 3.6.1.9). Catalysed by nucleoside triphosphate diphosphatase: mazG (ACE2AL_05165).
(S)-3-Hydroxybutanoyl-CoA <=> (R)-3-Hydroxybutanoyl-CoA (R03276, EC 5.1.2.3). Catalysed by 3-hydroxyacyl-CoA dehydrogenase / enoyl-CoA hydratase / 3-hydroxybutyryl-CoA epimerase: fadJ; 3-hydroxyacyl-CoA dehydrogenase / enoyl-CoA hydratase / 3-hydroxybutyryl-CoA epimerase / enoyl-CoA isomerase: fadB.
Crotonoyl-CoA <=> Butanoyl-CoA. Butanoyl-CoA + NAD+ <=> Crotonoyl-CoA + NADH + H+ (R01171, EC 1.3.1.44). Catalysed by enoyl-[acyl-carrier protein] reductase / trans-2-enoyl-CoA reductase (NAD+): fabV.
Propanoyl-CoA <=> Propanoyl phosphate. Propanoyl-CoA + Orthophosphate <=> Propanoyl phosphate + CoA (R00921, EC 2.3.1.8). Catalysed by phosphate acetyltransferase: pta.
Propanoyl-CoA <=> 2-Methylacetoacetyl-CoA. Propanoyl-CoA + Acetyl-CoA <=> CoA + 2-Methylacetoacetyl-CoA (R00927, EC 2.3.1.16). Catalysed by acetyl-CoA acyltransferase: fadA, fadI.
Fumarate <=> L-Aspartate. L-Aspartate <=> Fumarate + Ammonia (R00490, EC 4.3.1.1). Catalysed by aspartate ammonia-lyase: ACE2AL_13850.
L-Glutamate <=> L-Glutamine. L-Glutamine + H2O <=> L-Glutamate + Ammonia (R00256, EC 3.5.1.2, 6.3.5.5). Catalysed by glutaminase: glsB (ACE2AL_04240); carbamoyl-phosphate synthase large subunit: carB; carbamoyl-phosphate synthase small subunit: carA.
L-Glutamate <=> D-Glutamate (R00260, EC 5.1.1.3). Catalysed by glutamate racemase: murI (ACE2AL_19655).
L-Glutamate <=> (S)-1-Pyrroline-5-carboxylate. (S)-1-Pyrroline-5-carboxylate + NAD+ + 2 H2O <=> L-Glutamate + NADH + H+ (R00707, EC 1.2.1.88). Catalysed by RHH-type transcriptional regulator, proline utilization regulon repressor / proline dehydrogenase / delta 1-pyrroline-5-carboxylate dehydrogenase: putA.
Glyoxylate <=> Glycolate. Glycolate + NADP+ <=> Glyoxylate + NADPH + H+ (R00465, EC 1.1.1.79). Catalysed by glyoxylate/hydroxypyruvate reductase: ghrA.
L-erythro-4-Hydroxyglutamate <=> L-1-Pyrroline-3-hydroxy-5-carboxylate. L-1-Pyrroline-3-hydroxy-5-carboxylate + NAD+ + 2 H2O <=> L-erythro-4-Hydroxyglutamate + NADH + H+ (R04444, EC 1.2.1.88). Catalysed by RHH-type transcriptional regulator, proline utilization regulon repressor / proline dehydrogenase / delta 1-pyrroline-5-carboxylate dehydrogenase: putA.
L-erythro-4-Hydroxyglutamate <=> L-1-Pyrroline-3-hydroxy-5-carboxylate. L-1-Pyrroline-3-hydroxy-5-carboxylate + NADP+ + 2 H2O <=> L-erythro-4-Hydroxyglutamate + NADPH + H+ (R04445, EC 1.2.1.88). Catalysed by RHH-type transcriptional regulator, proline utilization regulon repressor / proline dehydrogenase / delta 1-pyrroline-5-carboxylate dehydrogenase: putA.
L-erythro-4-Hydroxyglutamate <=> L-4-Hydroxyglutamate semialdehyde. L-erythro-4-Hydroxyglutamate + NADH + H+ <=> L-4-Hydroxyglutamate semialdehyde + NAD+ + H2O (R05051, EC 1.2.1.88). Catalysed by RHH-type transcriptional regulator, proline utilization regulon repressor / proline dehydrogenase / delta 1-pyrroline-5-carboxylate dehydrogenase: putA.
Pyridoxine <=> Pyridoxine phosphate. ATP + Pyridoxine <=> ADP + Pyridoxine phosphate (R01909, EC 2.7.1.35). Catalysed by pyridoxine kinase: pdxK (ACE2AL_11245), pdxY (ACE2AL_11975).
L-Threonine <=> L-2-Amino-3-oxobutanoic acid. L-Threonine + NAD+ <=> L-2-Amino-3-oxobutanoic acid + NADH + H+ (R01465, EC 1.1.1.103). Catalysed by threonine 3-dehydrogenase: tdh (ACE2AL_20040).
Ammonia <=> Hydroxylamine. Ammonia + NAD+ + H2O <=> Hydroxylamine + NADH + H+ (R00143, EC 1.7.99.1). Catalysed by hydroxylamine reductase: hcp (ACE2AL_06330).
L-Aspartate <=> D-Aspartate (R00491, EC 5.1.1.13). Catalysed by aspartate racemase: ACE2AL_12795.
Acetate <=> Acetyl adenylate. ATP + Acetate <=> Diphosphate + Acetyl adenylate (R00316, EC 6.2.1.1). Catalysed by acetyl-CoA synthetase: acs.
Acetyl adenylate <=> Acetyl-CoA. Acetyl adenylate + CoA <=> AMP + Acetyl-CoA (R00236, EC 6.2.1.1). Catalysed by acetyl-CoA synthetase: acs.
Pyruvate <=> Acetyl-CoA. Pyruvate + CoA + NAD+ <=> Acetyl-CoA + CO2 + NADH + H+ (R00209, EC 1.2.1.104). Catalysed by pyruvate dehydrogenase E1 component: aceE (ACE2AL_06605); dihydrolipoyl dehydrogenase: lpdA; pyruvate dehydrogenase E2 component (dihydrolipoyllysine-residue acetyltransferase): aceF (ACE2AL_06610).
Pyruvate <=> Acetyl-CoA. Acetyl-CoA + Formate <=> CoA + Pyruvate (R00212, EC 2.3.1.54). Catalysed by formate C-acetyltransferase: pflB (ACE2AL_14250).
Pyruvate <=> (R)-Lactate. (R)-Lactate + NAD+ <=> Pyruvate + NADH + H+ (R00704, EC 1.1.1.28). Catalysed by D-lactate dehydrogenase (quinone): dld (ACE2AL_08860).
Pyruvate <=> L-Cysteine. L-Cysteine + H2O <=> Hydrogen sulfide + Pyruvate + Ammonia (R00782, EC 4.4.1.1). Catalysed by cystathionine gamma-lyase: ACE2AL_05990.
L-Cystine <=> Thiocysteine. L-Cystine + H2O <=> Pyruvate + Ammonia + Thiocysteine (R02408, EC 4.4.1.1). Catalysed by cystathionine gamma-lyase: ACE2AL_05990.
Pyruvate <=> Mercaptopyruvate. Mercaptopyruvate + Thioredoxin <=> Hydrogen sulfide + Pyruvate + Thioredoxin disulfide (R03105, EC 2.8.1.2). Catalysed by thiosulfate/3-mercaptopyruvate sulfurtransferase: sseA (ACE2AL_14760).
L-Cysteine <=> D-Cysteine (R00903, EC 5.1.1.10). Catalysed by amino-acid racemase: alr.
D-Cysteine <=> Pyruvate. D-Cysteine + H2O <=> Hydrogen sulfide + Ammonia + Pyruvate (R01874, EC 4.4.1.15). Catalysed by D-cysteine desulfhydrase: ACE2AL_06000, ACE2AL_10690.
Pyruvate <=> Acetate. Pyruvate + Ubiquinone + H2O <=> Acetate + Ubiquinol + CO2 (R03145, EC 1.2.5.1). Catalysed by pyruvate dehydrogenase (quinone): poxB (ACE2AL_01025).
Pyruvate <=> (R)-Lactate. (R)-Lactate + Quinone <=> Pyruvate + Hydroquinone (R11591, EC 1.1.5.12). Catalysed by D-lactate dehydrogenase (quinone): dld.
Phosphoenolpyruvate <=> Pyruvate. Nucleoside triphosphate + Pyruvate <=> NDP + Phosphoenolpyruvate (R02320, EC 2.7.1.40). Catalysed by pyruvate kinase: pyk, pykF.
Oxaloacetate <=> L-Aspartate. L-Aspartate + H2O + Oxygen <=> Oxaloacetate + Ammonia + Hydrogen peroxide (R00357, EC 1.4.3.16). Catalysed by L-aspartate oxidase: nadB.
2-Oxoglutarate <=> Succinyl-CoA. 2-Oxoglutarate + CoA + NAD+ <=> Succinyl-CoA + CO2 + NADH + H+ (R08549, EC 1.2.1.105). Catalysed by 2-oxoglutarate dehydrogenase E1 component: sucA; dihydrolipoyl dehydrogenase: lpdA; 2-oxoglutarate dehydrogenase E2 component (dihydrolipoamide succinyltransferase): odhB.
D-Glutamate <=> D-Glutamine. D-Glutamine + H2O <=> D-Glutamate + Ammonia (R01579, EC 3.5.1.2). Catalysed by glutaminase: glsB.
L-Glutamine <=> D-Glutamine (R00579, EC 5.1.1.10). Catalysed by amino-acid racemase: alr.
5'-Methylthioadenosine <=> 5'-S-Methyl-5'-thioinosine. 5'-Methylthioadenosine + H2O <=> 5'-S-Methyl-5'-thioinosine + Ammonia (R09660, EC 3.5.4.31). Catalysed by 5-methylthioadenosine/S-adenosylhomocysteine deaminase: ACE2AL_03195.
Succinate semialdehyde <=> 2,4-Dihydroxyhept-2-enedioate. Succinate semialdehyde + Pyruvate <=> 2,4-Dihydroxyhept-2-enedioate (R01647, EC 4.1.2.52). Catalysed by 4-hydroxy-2-oxoheptanedioate aldolase: hpaI (ACE2AL_03915).
2-Methylprop-2-enoyl-CoA <=> (S)-3-Hydroxyisobutyryl-CoA. 2-Methylprop-2-enoyl-CoA + H2O <=> (S)-3-Hydroxyisobutyryl-CoA (R04224, EC 4.2.1.17). Catalysed by enoyl-CoA hydratase: paaF; 3-hydroxyacyl-CoA dehydrogenase / enoyl-CoA hydratase / 3-hydroxybutyryl-CoA epimerase: fadJ; 3-hydroxyacyl-CoA dehydrogenase / enoyl-CoA hydratase / 3-hydroxybutyryl-CoA epimerase / enoyl-CoA isomerase: fadB.
(9Z,12Z,15Z)-Octadecatrienoic acid <=> Phosphatidylcholine. Phosphatidylcholine + H2O <=> 1-Acyl-sn-glycero-3-phosphocholine + (9Z,12Z,15Z)-Octadecatrienoic acid (R07859, EC 3.1.1.4). Catalysed by phospholipase A1/A2: pldA (ACE2AL_19045).
(9Z,12Z,15Z)-Octadecatrienoic acid <=> Phosphatidylcholine. Phosphatidylcholine + H2O <=> 2-Acyl-sn-glycero-3-phosphocholine + (9Z,12Z,15Z)-Octadecatrienoic acid (R07860, EC 3.1.1.32). Catalysed by phospholipase A1/A2: pldA.
4-Hydroxyphenylacetate <=> 3,4-Dihydroxyphenylacetate. 4-Hydroxyphenylacetate + Oxygen + NADH + H+ <=> 3,4-Dihydroxyphenylacetate + NAD+ + H2O (R02698, EC 1.14.14.9). Catalysed by 4-hydroxyphenylacetate 3-monooxygenase: hpaB (ACE2AL_03900); flavin reductase (NADH): hpaC.
Itaconate <=> Itaconyl-CoA. ATP + Itaconate + CoA <=> ADP + Orthophosphate + Itaconyl-CoA (R02404, EC 6.2.1.5). Catalysed by succinyl-CoA synthetase alpha subunit: sucD; succinyl-CoA synthetase beta subunit: sucC.
2-Deoxy-5-keto-D-gluconic acid 6-phosphate <=> 2-Deoxy-5-keto-D-gluconic acid. 2-Deoxy-5-keto-D-gluconic acid + ATP <=> 2-Deoxy-5-keto-D-gluconic acid 6-phosphate + ADP (R05661, EC 2.7.1.92). Catalysed by 5-dehydro-2-deoxygluconokinase: iolC (ACE2AL_06255).
D-Ribulose 5-phosphate <=> D-Ribulose. ATP + D-Ribulose <=> ADP + D-Ribulose 5-phosphate (R01526, EC 2.7.1.47). Catalysed by D-ribulokinase: ACE2AL_12735.
GTP <=> GMP. GTP + H2O <=> GMP + Diphosphate (R00426, EC 3.6.1.9). Catalysed by nucleoside triphosphate diphosphatase: mazG.
GTP <=> Guanosine 3'-diphosphate 5'-triphosphate. ATP + GTP <=> AMP + Guanosine 3'-diphosphate 5'-triphosphate (R00429, EC 2.7.6.5). Catalysed by GTP pyrophosphokinase: relA (ACE2AL_05160); GTP diphosphokinase / guanosine-3',5'-bis(diphosphate) 3'-diphosphatase: spoT (ACE2AL_01360).
Guanosine 3'-diphosphate 5'-triphosphate <=> Guanosine 3',5'-bis(diphosphate). Guanosine 3'-diphosphate 5'-triphosphate + H2O <=> Guanosine 3',5'-bis(diphosphate) + Orthophosphate (R03409, EC 3.6.1.11, 3.6.1.40). Catalysed by exopolyphosphatase / guanosine-5'-triphosphate,3'-diphosphate pyrophosphatase: ppx (ACE2AL_09380), gppA (ACE2AL_19265).
Guanosine 3',5'-bis(diphosphate) <=> GDP. Guanosine 3',5'-bis(diphosphate) + H2O <=> GDP + Diphosphate (R00336, EC 3.1.7.2). Catalysed by GTP diphosphokinase / guanosine-3',5'-bis(diphosphate) 3'-diphosphatase: spoT.
GDP <=> GTP. GTP + Pyruvate <=> GDP + Phosphoenolpyruvate (R00430, EC 2.7.1.40). Catalysed by pyruvate kinase: pyk, pykF.
GMP <=> Guanosine. ATP + Guanosine <=> ADP + GMP (R01228, EC 2.7.1.73). Catalysed by inosine kinase: ACE2AL_05270.
Guanine <=> GMP. GMP + Diphosphate <=> Guanine + 5-Phospho-alpha-D-ribose 1-diphosphate (R01229, EC 2.4.2.22, 2.4.2.8). Catalysed by hypoxanthine phosphoribosyltransferase: hpt (ACE2AL_05060); xanthine phosphoribosyltransferase: gpt (ACE2AL_04430).
Xanthine <=> Xanthosine 5'-phosphate. Xanthosine 5'-phosphate + Diphosphate <=> Xanthine + 5-Phospho-alpha-D-ribose 1-diphosphate (R02142, EC 2.4.2.22, 2.4.2.8). Catalysed by hypoxanthine phosphoribosyltransferase: hpt; xanthine phosphoribosyltransferase: gpt.
Xanthosine 5'-phosphate <=> Xanthosine. Xanthosine 5'-phosphate + H2O <=> Xanthosine + Orthophosphate (R02719, EC 3.1.3.5). Catalysed by 5'/3'-nucleotidase: surE; 5'-nucleotidase / UDP-sugar diphosphatase: ushA.
Xanthosine <=> Xanthine. Xanthosine + Orthophosphate <=> Xanthine + alpha-D-Ribose 1-phosphate (R02297, EC 2.4.2.1). Catalysed by purine-nucleoside phosphorylase: deoD.
dGTP <=> dGMP. dGTP + H2O <=> dGMP + Diphosphate (R01855, EC 3.6.1.-). Catalysed by XTP/dITP diphosphohydrolase: rdgB (ACE2AL_04260).
dGTP <=> Deoxyguanosine. dGTP + H2O <=> Deoxyguanosine + Triphosphate (R01856, EC 3.1.5.1). Catalysed by dGTPase: dgt (ACE2AL_05150).
